One carbon pool by folate in Piscirickettsia salmonis LF-89 = ATCC VR-1361
Subsystem of KBase model GCF_000300295.3, a genome-scale metabolic model of Piscirickettsia salmonis LF-89 = ATCC VR-1361. It holds 4 reactions and 2 genes.
The model file names no subsystems; reactions are grouped by the subsystem or pathway that their identifiers have in BiGG, VMH, KEGG or MetaCyc, so a group may be only a fragment of its pathway.

- ATP + 5-Formyltetrahydrofolate => ADP + Phosphate + 5-10-Methenyltetrahydrofolate in the cytosol. 5-Formyltetrahydrofolate cyclo-ligase (ADP-forming) (EC 6.3.3.2), encoded by PSLF89_RS13605.
- NADP + Tetrahydrofolate <=> NADPH + H+ + Dihydrofolate in the cytosol. 5,6,7,8-Tetrahydrofolate:NADP+ oxidoreductase (EC 1.5.1.3), encoded by PSLF89_RS14805.
- NADP + Dihydrofolate <=> NADPH + H+ + Folate in the cytosol. Dihydrofolate:NADP+ oxidoreductase (EC 1.5.1.3), encoded by PSLF89_RS14805.
- NADH + H+ + 5-10-Methylenetetrahydrofolate => NAD + 5-Methyltetrahydrofolate in the cytosol. 5-methyltetrahydrofolate:NAD+ oxidoreductase (EC 1.5.1.20), no gene assigned.

Genes: PSLF89_RS13605, PSLF89_RS14805